Sphingolipid metabolism in Lactiplantibacillus plantarum
Subsystem of Lactobacillus plantarum strain TL2766 (Tjmoutinho/Lactobacillus), a genome-scale metabolic model of Lactiplantibacillus plantarum. It holds 5 reactions and 4 genes.
The model file names no subsystems; reactions are grouped by the subsystem or pathway that their identifiers have in BiGG, VMH, KEGG or MetaCyc, so a group may be only a fragment of its pathway.

reaction | equation | compartment | EC | gene rule | PMID
rxn11567_c: beta-D-Galactosyl-1,4-beta-D-glucosylceramide galactohydrolase | H2O + LacCer <=> Galactose + Glucocerebroside | cytosol | 3.2.1.23 | 1590_._270_._peg_._2577 | -
rxn02409_c: beta-D-Galactosyl-1,4-beta-D-glucosylceramide galactohydrolase | H2O + LacCer <=> beta D-Galactose + Glucocerebroside | cytosol | 3.2.1.23 | 1590_._270_._peg_._2577 | -
rxn01844_c: Sphingomyelin cholinephosphohydrolase | H2O + Sphingomyelin <=> H+ + Ceramide + Phosphocholine | cytosol | 3.1.4.12 | 1590_._270_._peg_._2641 | -
rxn02821_c: Acylneuraminyl hydrolase | Neu5Ac + Cerebroside <=> H2O + GM4 | cytosol | 3.2.1.18 | 1590_._270_._peg_._2466 | -
rxn01414_c: CDPcholine:sphingosine cholinephosphotransferase | CDPcholine + Sphingoid <=> CMP + H+ + Sphingosyl-phosphocholine | cytosol | 2.7.8.10 | 1590_._270_._peg_._956 | -

Genes: 1590_._270_._peg_._2577, 1590_._270_._peg_._2641, 1590_._270_._peg_._2466, 1590_._270_._peg_._956